# Microbial metabolism in diverse environments - Halobaculum magnesiiphilum (part 2 of 2)
KEGG pathway hmp01120
Organism: Halobaculum magnesiiphilum (Prokaryotes > Archaea > Methanobacteriota > Halobaculum)
Projected from a reference pathway through KEGG orthologs, so not all of it need apply to this organism.

Further reactions:
* L-Aspartate <=> 4-Phospho-L-aspartate. ATP + L-Aspartate <=> ADP + 4-Phospho-L-aspartate (R00480, EC 2.7.2.4). Catalysed by aspartate kinase: K6T50_08815.
* 4-Phospho-L-aspartate <=> L-Aspartate 4-semialdehyde. L-Aspartate 4-semialdehyde + Orthophosphate + NADP+ <=> 4-Phospho-L-aspartate + NADPH + H+ (R02291, EC 1.2.1.11). Catalysed by aspartate-semialdehyde dehydrogenase: asd (K6T50_01595).
* 3-Oxopropanoate <=> Acetyl-CoA. 3-Oxopropanoate + CoA + NAD+ <=> Acetyl-CoA + CO2 + NADH + H+ (R00705, EC 1.2.1.18, 1.2.1.27). Catalysed by malonate-semialdehyde dehydrogenase (acetylating) / methylmalonate-semialdehyde dehydrogenase: K6T50_02630.
* 3-Oxopropanoate <=> Acetyl-CoA. 3-Oxopropanoate + CoA + NADP+ <=> Acetyl-CoA + CO2 + NADPH + H+ (R00706, EC 1.2.1.18). Catalysed by malonate-semialdehyde dehydrogenase (acetylating) / methylmalonate-semialdehyde dehydrogenase: K6T50_02630.
* (S)-Malate <=> Pyruvate + CO2. (S)-Malate + NADP+ <=> Pyruvate + CO2 + NADPH + H+ (R00216, EC 1.1.1.40). Catalysed by malate dehydrogenase (oxaloacetate-decarboxylating)(NADP+): K6T50_15130, K6T50_17880.
* 3'-Phosphoadenylyl sulfate <=> Sulfite. Thioredoxin + 3'-Phosphoadenylyl sulfate <=> Thioredoxin disulfide + Sulfite + Adenosine 3',5'-bisphosphate (R02021, EC 1.8.4.8). Catalysed by phosphoadenosine phosphosulfate reductase: K6T50_00410.
* Nitrite <=> Nitric oxide. Nitric oxide + H2O + Ferricytochrome c <=> Nitrite + Ferrocytochrome c + H+ (R00783, EC 1.7.2.1). Catalysed by nitrite reductase (NO-forming): nirK (K6T50_16930).
* Nitrite <=> Nitric oxide. Nitric oxide + H2O + Oxidized azurin <=> Nitrite + Reduced azurin + H+ (R00785, EC 1.7.2.1). Catalysed by nitrite reductase (NO-forming): nirK.
* Nitrate <=> Nitrite. Nitrate + Hydroquinone <=> Nitrite + Quinone + H2O (R09497, EC 1.7.5.1). Catalysed by nitrate reductase / nitrite oxidoreductase, alpha subunit: K6T50_16865; nitrate reductase / nitrite oxidoreductase, beta subunit: K6T50_16870.
* (Z)-But-2-ene-1,2,3-tricarboxylate <=> (2S,3R)-3-Hydroxybutane-1,2,3-tricarboxylate. (2S,3R)-3-Hydroxybutane-1,2,3-tricarboxylate <=> (Z)-But-2-ene-1,2,3-tricarboxylate + H2O (R04425, EC 4.2.1.99). Catalysed by aconitate hydratase A / 2-methylisocitrate dehydratase: K6T50_03895, K6T50_07855.
* Nitric oxide <=> Nitrous oxide. 2 Nitric oxide + 2 Ferrocytochrome c + 2 H+ <=> Nitrous oxide + 2 Ferricytochrome c + H2O (R00294, EC 1.7.2.5). Catalysed by nitric oxide reductase subunit B: K6T50_16905.
* Acetaldehyde <=> Acetate. Acetaldehyde + NAD+ + H2O <=> Acetate + NADH + H+ (R00710, EC 1.2.1.3). Catalysed by aldehyde dehydrogenase (NAD+): K6T50_05835.
* Acetate <=> Acetyl-CoA. ATP + Acetate + CoA <=> ADP + Acetyl-CoA + Orthophosphate (R00229, EC 6.2.1.13). Catalysed by acetate---CoA ligase (ADP-forming): K6T50_03865, K6T50_17630.
* Succinate <=> Succinyl-CoA. Succinyl-CoA + Acetate <=> Acetyl-CoA + Succinate (R10343, EC 2.8.3.18). Catalysed by succinyl-CoA:acetate CoA-transferase: K6T50_17555.
* Pyruvate <=> Phosphoenolpyruvate. ATP + Pyruvate <=> ADP + Phosphoenolpyruvate (R00200, EC 2.7.1.40). Catalysed by pyruvate kinase: pyk (K6T50_13750).
* Phosphoenolpyruvate <=> Enolpyruvoyl-2-diphospho-5'-guanosine. Phosphoenolpyruvate + GTP <=> Enolpyruvoyl-2-diphospho-5'-guanosine + Diphosphate (R12646, EC 2.7.7.105). Catalysed by 2-phospho-L-lactate/phosphoenolpyruvate guanylyltransferase: cofC.
* Enolpyruvoyl-2-diphospho-5'-guanosine + 7,8-Didemethyl-8-hydroxy-5-deazariboflavin <=> Dehydro coenzyme F420-0. Enolpyruvoyl-2-diphospho-5'-guanosine + 7,8-Didemethyl-8-hydroxy-5-deazariboflavin <=> GMP + Dehydro coenzyme F420-0 (R12648, EC 2.7.8.28). Catalysed by LPPG:FO 2-phospho-L-lactate transferase: cofD.
* Pyruvate <=> Acetyl-CoA. Pyruvate + CoA + NAD+ <=> Acetyl-CoA + CO2 + NADH + H+ (R00209, EC 1.2.1.104). Catalysed by pyruvate dehydrogenase E1 component subunit alpha: K6T50_06735, pdhA (K6T50_08680), K6T50_13035; pyruvate dehydrogenase E1 component subunit beta: K6T50_08675; dihydrolipoyl dehydrogenase: lpdA (K6T50_08150); pyruvate dehydrogenase E2 component (dihydrolipoyllysine-residue acetyltransferase): K6T50_08670.
* Pyruvate + Succinate semialdehyde <=> 2,4-Dihydroxyhept-2-enedioate. Succinate semialdehyde + Pyruvate <=> 2,4-Dihydroxyhept-2-enedioate (R01647, EC 4.1.2.52). Catalysed by 4-hydroxy-2-oxoheptanedioate aldolase: K6T50_06370.
* Succinate semialdehyde <=> Succinate. Succinate semialdehyde + NAD+ + H2O <=> Succinate + NADH + H+ (R00713, EC 1.2.1.16). Catalysed by succinate-semialdehyde dehydrogenase / glutarate-semialdehyde dehydrogenase: K6T50_04045.
* Succinate semialdehyde <=> Succinate. Succinate semialdehyde + NADP+ + H2O <=> Succinate + NADPH + H+ (R00714, EC 1.2.1.16, 1.2.1.79). Catalysed by succinate-semialdehyde dehydrogenase / glutarate-semialdehyde dehydrogenase: K6T50_04045.
* (S)-3-Hydroxybutanoyl-CoA <=> Acetoacetyl-CoA. (S)-3-Hydroxybutanoyl-CoA + NADP+ <=> Acetoacetyl-CoA + NADPH + H+ (R01976, EC 1.1.1.157). Catalysed by 3-hydroxybutyryl-CoA dehydrogenase: K6T50_02780, K6T50_05000.
* L-Glutamate <=> L-Glutamine. 2 L-Glutamate + 2 Oxidized ferredoxin <=> L-Glutamine + 2-Oxoglutarate + 2 Reduced ferredoxin + 2 H+ (R00021, EC 1.4.7.1). Catalysed by glutamate synthase (ferredoxin): gltB (K6T50_14680).
* L-Glutamate <=> 2-Oxoglutarate. L-Glutamate + NAD+ + H2O <=> 2-Oxoglutarate + Ammonia + NADH + H+ (R00243, EC 1.4.1.3). Catalysed by glutamate dehydrogenase (NAD(P)+): K6T50_02855, K6T50_02860, K6T50_16075.
* 2-Oxoglutarate <=> Succinyl-CoA. 2-Oxoglutarate + CoA + NAD+ <=> Succinyl-CoA + CO2 + NADH + H+ (R08549, EC 1.2.1.105). Catalysed by dihydrolipoyl dehydrogenase: lpdA.
* 4-Aminobutanoate <=> Succinate semialdehyde. 4-Aminobutanoate + 2-Oxoglutarate <=> Succinate semialdehyde + L-Glutamate (R01648, EC 2.6.1.19). Catalysed by 4-aminobutyrate aminotransferase: K6T50_06295.
* L-Glutamate <=> L-Glutamyl-tRNA(Glu). tRNA(Glu) + L-Glutamate + ATP <=> L-Glutamyl-tRNA(Glu) + Diphosphate + AMP (R05578, EC 6.1.1.17). Catalysed by glutamyl-tRNA synthetase: K6T50_02635.
* L-Glutamyl-tRNA(Glu) <=> (S)-4-Amino-5-oxopentanoate. L-Glutamyl-tRNA(Glu) + NADPH + H+ <=> (S)-4-Amino-5-oxopentanoate + tRNA(Glu) + NADP+ (R04109, EC 1.2.1.70). Catalysed by glutamyl-tRNA reductase: hemA (K6T50_07105).
* (S)-4-Amino-5-oxopentanoate <=> 5-Aminolevulinate. 5-Aminolevulinate <=> (S)-4-Amino-5-oxopentanoate (R02272, EC 5.4.3.8). Catalysed by glutamate-1-semialdehyde 2,1-aminomutase: K6T50_10155, K6T50_17455.
* 5-Aminolevulinate <=> Porphobilinogen. 2 5-Aminolevulinate <=> Porphobilinogen + 2 H2O (R00036, EC 4.2.1.24). Catalysed by porphobilinogen synthase: hemB (K6T50_08025).
* Porphobilinogen <=> Hydroxymethylbilane. 4 Porphobilinogen + H2O <=> Hydroxymethylbilane + 4 Ammonia (R00084, EC 2.5.1.61). Catalysed by hydroxymethylbilane synthase: hemC (K6T50_10135).
* Hydroxymethylbilane <=> Uroporphyrinogen III. Hydroxymethylbilane <=> Uroporphyrinogen III + H2O (R03165, EC 4.2.1.75). Catalysed by uroporphyrinogen-III synthase: K6T50_10145.
* Uroporphyrinogen III <=> Precorrin 2. 2 S-Adenosyl-L-methionine + Uroporphyrinogen III <=> 2 S-Adenosyl-L-homocysteine + Precorrin 2 (R03194, EC 2.1.1.107). Catalysed by uroporphyrin-III C-methyltransferase: cobA (K6T50_10140).
* Isocitrate <=> Glyoxylate. Isocitrate <=> Succinate + Glyoxylate (R00479, EC 4.1.3.1). Catalysed by isocitrate/methylisocitrate lyase: aceA (K6T50_12840).
* 3-Phospho-D-glycerate <=> 3-Phosphonooxypyruvate. 3-Phospho-D-glycerate + NAD+ <=> 3-Phosphonooxypyruvate + NADH + H+ (R01513, EC 1.1.1.95). Catalysed by D-3-phosphoglycerate dehydrogenase / 2-oxoglutarate reductase: serA (K6T50_09790).
* Glycerone phosphate <=> Methylglyoxal. Glycerone phosphate <=> Methylglyoxal + Orthophosphate (R01016, EC 4.2.3.3). Catalysed by methylglyoxal synthase: K6T50_14705.
* D-Ribose 5-phosphate <=> 5-Phospho-alpha-D-ribose 1-diphosphate. ATP + D-Ribose 5-phosphate <=> AMP + 5-Phospho-alpha-D-ribose 1-diphosphate (R01049, EC 2.7.6.1). Catalysed by ribose-phosphate pyrophosphokinase: prs (K6T50_10355).
* Hydrogen sulfide + O-Acetyl-L-serine <=> Acetate + L-Cysteine. O-Acetyl-L-serine + Hydrogen sulfide <=> L-Cysteine + Acetate (R00897, EC 2.5.1.47). Catalysed by cysteine synthase: K6T50_04350.
* L-Serine <=> 5,10-Methylenetetrahydromethanopterin. L-Serine + 5,6,7,8-Tetrahydromethanopterin <=> 5,10-Methylenetetrahydromethanopterin + Glycine + H2O (R09099, EC 2.1.2.1). Catalysed by glycine hydroxymethyltransferase: K6T50_01780.
* 2-Phospho-D-glycerate <=> 3-Phospho-D-glycerate (R01518, EC 5.4.2.12). Catalysed by 2,3-bisphosphoglycerate-independent phosphoglycerate mutase: gpmI (K6T50_13710); 2,3-bisphosphoglycerate-independent phosphoglycerate mutase: K6T50_17285.
* alpha-D-Glucose 6-phosphate <=> beta-D-Fructose 6-phosphate (R02740, EC 5.3.1.9). Catalysed by glucose-6-phosphate isomerase: K6T50_07535.
* Formate <=> CO2. Formate + NAD+ <=> H+ + CO2 + NADH (R00519, EC 1.17.1.9). Catalysed by formate dehydrogenase major subunit: fdhF (K6T50_01925), K6T50_07260; formate dehydrogenase iron-sulfur subunit: K6T50_07255.
* 2,3-Dihydroxytoluene <=> 2-Hydroxy-6-keto-2,4-heptadienoate. 2,3-Dihydroxytoluene + Oxygen <=> 2-Hydroxy-6-keto-2,4-heptadienoate (R04089, EC 1.13.11.2). Catalysed by catechol 2,3-dioxygenase: K6T50_00110, K6T50_15805.
* Methylitaconate <=> 2,3-Dimethylmaleate (R03070, EC 5.3.3.6). Catalysed by methylitaconate Delta-isomerase: K6T50_03825.
* L-Aspartate 4-semialdehyde <=> (2S,4S)-4-Hydroxy-2,3,4,5-tetrahydrodipicolinate. L-Aspartate 4-semialdehyde + Pyruvate <=> (2S,4S)-4-Hydroxy-2,3,4,5-tetrahydrodipicolinate + H2O (R10147, EC 4.3.3.7). Catalysed by 4-hydroxy-tetrahydrodipicolinate synthase: dapA (K6T50_00300).
* 3-Oxopimeloyl-CoA <=> Glutaryl-CoA. 3-Oxopimeloyl-CoA + CoA <=> Glutaryl-CoA + Acetyl-CoA (R05586, EC 2.3.1.16). Catalysed by acetyl-CoA acyltransferase: K6T50_07995.
* Ammonia <=> L-Glutamine. ATP + L-Glutamate + Ammonia <=> ADP + Orthophosphate + L-Glutamine (R00253, EC 6.3.1.2). Catalysed by glutamine synthetase: glnA (K6T50_09855).
* Acrylic acid <=> Acrylamide. Acrylic acid + Ammonia <=> Acrylamide + H2O (R05551, EC 3.5.1.4). Catalysed by amidase: K6T50_10815.
* Acrylamide <=> Acrylonitrile. Acrylamide <=> Acrylonitrile + H2O (R05379, EC 4.2.1.84). Catalysed by nitrile hydratase subunit alpha: nthA (K6T50_06165); nitrile hydratase subunit beta: nthB (K6T50_06160).
* Thiosulfate <=> Sulfite. Thiosulfate + Cyanide ion <=> Sulfite + Thiocyanate (R01931, EC 2.8.1.1). Catalysed by thiosulfate/3-mercaptopyruvate sulfurtransferase: K6T50_08725, K6T50_08730.
* UDP-glucose <=> UDP-glucuronate. UDP-glucose + H2O + 2 NAD+ <=> UDP-glucuronate + 2 NADH + 2 H+ (R00286, EC 1.1.1.22). Catalysed by UDPglucose 6-dehydrogenase: K6T50_03500.
* O-Phospho-L-serine <=> L-Serine. O-Phospho-L-serine + H2O <=> L-Serine + Orthophosphate (R00582, EC 3.1.3.3). Catalysed by phosphoserine phosphatase: serB (K6T50_09785).
* Ethanol <=> Acetaldehyde. Ethanol + NAD+ <=> Acetaldehyde + NADH + H+ (R00754, EC 1.1.1.1). Catalysed by alcohol dehydrogenase, propanol-preferring: K6T50_00010, K6T50_11410.
* D-Fructose 1-phosphate <=> Glycerone phosphate. D-Fructose 1-phosphate <=> Glycerone phosphate + D-Glyceraldehyde (R02568, EC 4.1.2.13). Catalysed by fructose-bisphosphate aldolase, class I: K6T50_02790; fructose-bisphosphate aldolase / 2-amino-3,7-dideoxy-D-threo-hept-6-ulosonate synthase: K6T50_14120.
* beta-D-Glucose <=> beta-D-Glucose 6-phosphate. ATP + beta-D-Glucose <=> ADP + beta-D-Glucose 6-phosphate (R01600, EC 2.7.1.2). Catalysed by glucokinase: K6T50_12120.
* alpha-D-Glucose <=> alpha-D-Glucose 6-phosphate. ATP + alpha-D-Glucose <=> ADP + alpha-D-Glucose 6-phosphate (R01786, EC 2.7.1.2). Catalysed by glucokinase: K6T50_12120.
* D-Glucose 1-phosphate <=> alpha-D-Glucose 6-phosphate (R00959, EC 5.4.2.2). Catalysed by phosphomannomutase / phosphoglucomutase: glmM (K6T50_09255).
* Benzoyl phosphate <=> Benzoate. Benzoyl phosphate + H2O <=> Benzoate + Orthophosphate (R01421, EC 3.6.1.7). Catalysed by acylphosphatase: K6T50_05760.
* L-Homoserine <=> O-Phospho-L-homoserine. ATP + L-Homoserine <=> ADP + O-Phospho-L-homoserine (R01771, EC 2.7.1.39). Catalysed by homoserine kinase: K6T50_14950.
* O-Phospho-L-homoserine <=> L-Threonine. O-Phospho-L-homoserine + H2O <=> L-Threonine + Orthophosphate (R01466, EC 4.2.3.1). Catalysed by threonine synthase: K6T50_06350, K6T50_06545, K6T50_07955, thrC (K6T50_09800), K6T50_13020, K6T50_15155.
* L-Threonine <=> Glycine. L-Threonine <=> Glycine + Acetaldehyde (R00751, EC 4.1.2.48). Catalysed by threonine aldolase: K6T50_09900.
* L-Homoserine <=> L-Aspartate 4-semialdehyde. L-Homoserine + NAD+ <=> L-Aspartate 4-semialdehyde + NADH + H+ (R01773, EC 1.1.1.3). Catalysed by homoserine dehydrogenase: K6T50_12510.
* L-Homoserine <=> L-Aspartate 4-semialdehyde. L-Homoserine + NADP+ <=> L-Aspartate 4-semialdehyde + NADPH + H+ (R01775, EC 1.1.1.3). Catalysed by homoserine dehydrogenase: K6T50_12510.
* L-Homoserine <=> O-Succinyl-L-homoserine. Succinyl-CoA + L-Homoserine <=> CoA + O-Succinyl-L-homoserine (R01777, EC 2.3.1.46). Catalysed by homoserine O-acetyltransferase/O-succinyltransferase: metX (K6T50_09760).
* L-Rhamnulose <=> L-Rhamnulose 1-phosphate. ATP + L-Rhamnulose <=> ADP + L-Rhamnulose 1-phosphate (R03014, EC 2.7.1.5). Catalysed by rhamnulokinase: K6T50_03975.
* N-Succinyl-LL-2,6-diaminoheptanedioate <=> LL-2,6-Diaminoheptanedioate. N-Succinyl-LL-2,6-diaminoheptanedioate + H2O <=> Succinate + LL-2,6-Diaminoheptanedioate (R02734, EC 3.5.1.18). Catalysed by succinyl-diaminopimelate desuccinylase: K6T50_00325.
* LL-2,6-Diaminoheptanedioate <=> meso-2,6-Diaminoheptanedioate (R02735, EC 5.1.1.7). Catalysed by diaminopimelate epimerase: dapF (K6T50_00320).
* meso-2,6-Diaminoheptanedioate <=> L-Lysine. meso-2,6-Diaminoheptanedioate <=> L-Lysine + CO2 (R00451, EC 4.1.1.20). Catalysed by diaminopimelate decarboxylase: lysA (K6T50_00315).
* 7-Methyl-3-oxo-6-octenoyl-CoA <=> 5-Methylhex-4-enoyl-CoA + Acetyl-CoA. 7-Methyl-3-oxo-6-octenoyl-CoA + CoA <=> 5-Methylhex-4-enoyl-CoA + Acetyl-CoA (R08091, EC 2.3.1.16). Catalysed by acetyl-CoA acyltransferase: K6T50_07995.
* 5-Methyl-3-oxo-4-hexenoyl-CoA <=> 3-Methylcrotonyl-CoA. 5-Methyl-3-oxo-4-hexenoyl-CoA + CoA <=> 3-Methylcrotonyl-CoA + Acetyl-CoA (R08095, EC 2.3.1.16). Catalysed by acetyl-CoA acyltransferase: K6T50_07995.
* 2,3,4,5-Tetrahydrodipicolinate <=> (2S,4S)-4-Hydroxy-2,3,4,5-tetrahydrodipicolinate. 2,3,4,5-Tetrahydrodipicolinate + NAD+ + H2O <=> (2S,4S)-4-Hydroxy-2,3,4,5-tetrahydrodipicolinate + NADH + H+ (R04198, EC 1.17.1.8). Catalysed by 4-hydroxy-tetrahydrodipicolinate reductase: dapB (K6T50_00305).
* 2,3,4,5-Tetrahydrodipicolinate <=> (2S,4S)-4-Hydroxy-2,3,4,5-tetrahydrodipicolinate. 2,3,4,5-Tetrahydrodipicolinate + NADP+ + H2O <=> (2S,4S)-4-Hydroxy-2,3,4,5-tetrahydrodipicolinate + NADPH + H+ (R04199, EC 1.17.1.8). Catalysed by 4-hydroxy-tetrahydrodipicolinate reductase: dapB.
* 2,3,4,5-Tetrahydrodipicolinate <=> N-Succinyl-2-L-amino-6-oxoheptanedioate. Succinyl-CoA + 2,3,4,5-Tetrahydrodipicolinate + H2O <=> CoA + N-Succinyl-2-L-amino-6-oxoheptanedioate (R04365, EC 2.3.1.117). Catalysed by 2,3,4,5-tetrahydropyridine-2,6-dicarboxylate N-succinyltransferase: K6T50_00310.
* 3-Sulfocatechol <=> 2-Hydroxymuconate. 3-Sulfocatechol + Oxygen + H2O <=> 2-Hydroxymuconate + Sulfite (R07795, EC 1.13.11.2). Catalysed by catechol 2,3-dioxygenase: K6T50_00110, K6T50_15805.
* Chloroacetaldehyde <=> Chloroacetic acid. Chloroacetaldehyde + NAD+ + H2O <=> Chloroacetic acid + NADH + H+ (R05286, EC 1.2.1.3). Catalysed by aldehyde dehydrogenase (NAD+): K6T50_05835.
* Chloroacetic acid <=> Glycolate. Chloroacetic acid + H2O <=> Glycolate + Hydrochloric acid (R05287, EC 3.8.1.2). Catalysed by 2-haloacid dehalogenase: K6T50_10645.
* trans-3-Chloro-2-propene-1-ol <=> trans-3-Chloroallyl aldehyde. trans-3-Chloro-2-propene-1-ol + NAD+ <=> trans-3-Chloroallyl aldehyde + NADH + H+ (R05233, EC 1.1.1.1). Catalysed by alcohol dehydrogenase, propanol-preferring: K6T50_00010, K6T50_11410.
* trans-3-Chloroallyl aldehyde <=> trans-3-Chloroacrylic acid. trans-3-Chloroallyl aldehyde + H2O <=> trans-3-Chloroacrylic acid + 2 H+ (R05237, EC 1.2.1.3). Catalysed by aldehyde dehydrogenase (NAD+): K6T50_05835.
* cis-3-Chloro-2-propene-1-ol <=> cis-3-Chloroallyl aldehyde. cis-3-Chloro-2-propene-1-ol + NAD+ <=> cis-3-Chloroallyl aldehyde + NADH + H+ (R05234, EC 1.1.1.1). Catalysed by alcohol dehydrogenase, propanol-preferring: K6T50_00010, K6T50_11410.
* cis-3-Chloroallyl aldehyde <=> cis-3-Chloroacrylic acid. cis-3-Chloroallyl aldehyde + H2O <=> cis-3-Chloroacrylic acid + 2 H+ (R05238, EC 1.2.1.3). Catalysed by aldehyde dehydrogenase (NAD+): K6T50_05835.
* 3-Vinylcatechol <=> 2-Hydroxy-6-oxoocta-2,4,7-trienoate. 3-Vinylcatechol + Oxygen <=> 2-Hydroxy-6-oxoocta-2,4,7-trienoate (R05404, EC 1.13.11.2). Catalysed by catechol 2,3-dioxygenase: K6T50_00110, K6T50_15805.
* Benzoylacetyl-CoA <=> Benzoyl-CoA. Benzoylacetyl-CoA + CoA <=> Benzoyl-CoA + Acetyl-CoA (R05506, EC 2.3.1.16). Catalysed by acetyl-CoA acyltransferase: K6T50_07995.
* 4-Chlorocatechol <=> 5-Chloro-2-hydroxymuconic semialdehyde. 4-Chlorocatechol + Oxygen <=> 5-Chloro-2-hydroxymuconic semialdehyde (R05406, EC 1.13.11.2). Catalysed by catechol 2,3-dioxygenase: K6T50_00110, K6T50_15805.
* D-Mannonate <=> 2-Dehydro-3-deoxy-D-gluconate. D-Mannonate <=> 2-Dehydro-3-deoxy-D-gluconate + H2O (R05606, EC 4.2.1.8). Catalysed by mannonate dehydratase: K6T50_11615.
* 1-Hydroxymethylnaphthalene <=> 1-Naphthaldehyde. 1-Hydroxymethylnaphthalene + NAD+ <=> 1-Naphthaldehyde + NADH + H+ (R06917, EC 1.1.1.1). Catalysed by alcohol dehydrogenase, propanol-preferring: K6T50_00010, K6T50_11410.
* (2-Naphthyl)methanol <=> 2-Naphthaldehyde. (2-Naphthyl)methanol + NAD+ <=> 2-Naphthaldehyde + NADH + H+ (R06927, EC 1.1.1.1). Catalysed by alcohol dehydrogenase, propanol-preferring: K6T50_00010, K6T50_11410.
* Phenylacetonitrile <=> 2-Phenylacetamide. Phenylacetonitrile + H2O <=> 2-Phenylacetamide (R07854, EC 4.2.1.84). Catalysed by nitrile hydratase subunit alpha: nthA; nitrile hydratase subunit beta: nthB.
* 2-Phenylacetamide <=> Phenylacetic acid. 2-Phenylacetamide + H2O <=> Phenylacetic acid + Ammonia (R02540, EC 3.5.1.4). Catalysed by amidase: K6T50_10815.
* Bromoxynil <=> 3,5-Dibromo-4-hydroxybenzamide. Bromoxynil + H2O <=> 3,5-Dibromo-4-hydroxybenzamide (R07780, EC 4.2.1.84). Catalysed by nitrile hydratase subunit alpha: nthA; nitrile hydratase subunit beta: nthB.
* Benzonitrile <=> Benzamide. Benzonitrile + H2O <=> Benzamide (R05596, EC 4.2.1.84). Catalysed by nitrile hydratase subunit alpha: nthA; nitrile hydratase subunit beta: nthB.
* Benzamide <=> Benzoate. Benzamide + H2O <=> Benzoate + Ammonia (R05590, EC 3.5.1.4). Catalysed by amidase: K6T50_10815.
* 2,4-Diamino-6-nitrotoluene <=> 2,4-Diamino-6-hydroxylaminotoluene (R08034, EC 1.2.7.1). Catalysed by pyruvate ferredoxin oxidoreductase alpha subunit: K6T50_03045; pyruvate ferredoxin oxidoreductase beta subunit: K6T50_03050.
* 2-Furoate <=> 2-Furoyl-CoA. ATP + 2-Furoate + CoA <=> AMP + Diphosphate + 2-Furoyl-CoA (R02986, EC 6.2.1.31). Catalysed by 2-furoate---CoA ligase: K6T50_15985, K6T50_16005.
* 2-Furoyl-CoA <=> S-(5-Hydroxy-2-furoyl)-CoA. 2-Furoyl-CoA + Acceptor + H2O <=> S-(5-Hydroxy-2-furoyl)-CoA + Reduced acceptor (R02987, EC 1.3.99.8). Catalysed by 2-furoyl-CoA dehydrogenase large subunit: K6T50_16000.
* 3,24-Dioxocholest-4-en-26-oyl-CoA <=> 3-Oxochol-4-en-24-oyl-CoA. 3,24-Dioxocholest-4-en-26-oyl-CoA + CoA <=> 3-Oxochol-4-en-24-oyl-CoA + Propanoyl-CoA (R13467, EC 2.3.1.16). Catalysed by acetyl-CoA acyltransferase: K6T50_07995.
* 3,22-Dioxochol-4-en-24-oyl-CoA <=> 3-Oxopregnene-20-carboxyl-CoA. 3,22-Dioxochol-4-en-24-oyl-CoA + CoA <=> 3-Oxopregnene-20-carboxyl-CoA + Acetyl-CoA (R13471, EC 2.3.1.16). Catalysed by acetyl-CoA acyltransferase: K6T50_07995.
* 3-[(3aS,4S,5R,7aS)-5-Hydroxy-7a-methyl-1-oxooctahydro-1H-inden-4-yl]-3-oxopropanoyl-CoA <=> (3aS,4S,5R,7aS)-5-Hydroxy-7a-methyl-1-oxooctahydro-1H-indene-4-carboxyl-CoA + Acetyl-CoA. 3-[(3aS,4S,5R,7aS)-5-Hydroxy-7a-methyl-1-oxooctahydro-1H-inden-4-yl]-3-oxopropanoyl-CoA + CoA <=> (3aS,4S,5R,7aS)-5-Hydroxy-7a-methyl-1-oxooctahydro-1H-indene-4-carboxyl-CoA + Acetyl-CoA (R13479, EC 2.3.1.16). Catalysed by acetyl-CoA acyltransferase: K6T50_07995.
* 9-Carboxy-6-methyl-3,7-dioxononanoyl-CoA <=> 7-Carboxy-4-methyl-5-oxoheptanoyl-CoA. 9-Carboxy-6-methyl-3,7-dioxononanoyl-CoA + CoA <=> 7-Carboxy-4-methyl-5-oxoheptanoyl-CoA + Acetyl-CoA (R13483, EC 2.3.1.16). Catalysed by acetyl-CoA acyltransferase: K6T50_07995.

Other genes on the map:
* K6T50_00390: glucose 1-dehydrogenase [K22969; EC 1.1.1.47]
* K6T50_15015: cupin domain-containing protein [K26933; EC 4.2.99.25]

Modules complete in this genome:
* Pentose phosphate pathway, oxidative phase, glucose-6P => ribulose-5P (M00006)
* F420 biosynthesis, archaea (M00378)
* Assimilatory nitrate reduction, nitrate => ammonia (M00531)
* CAM (Crassulacean acid metabolism), dark (M00168)
* Semi-phosphorylative Entner-Doudoroff pathway, gluconate => glycerate-3P (M00308)

Related pathways:
* Glycolysis / Gluconeogenesis; Citrate cycle (TCA cycle); Pentose phosphate pathway; Fructose and mannose metabolism; Ascorbate and aldarate metabolism; Purine metabolism; Glycine, serine and threonine metabolism; Lysine biosynthesis; Lysine degradation; Tyrosine metabolism; Phenylalanine metabolism; Chlorocyclohexane and chlorobenzene degradation; Benzoate degradation; Furfural degradation; Inositol phosphate metabolism; Pyruvate metabolism; Xylene degradation; Chloroalkane and chloroalkene degradation; Naphthalene degradation; Aminobenzoate degradation; Glyoxylate and dicarboxylate metabolism; Styrene degradation; Methane metabolism; Carbon fixation by Calvin cycle; Other carbon fixation pathways; Vitamin B6 metabolism; Nicotinate and nicotinamide metabolism; Pinene, camphor and geraniol degradation; Nitrogen metabolism; Sulfur metabolism
